1298595.6 (emmamglass/ProbioticsAndWomensHealth), a genome-scale metabolic model of Veillonella rogosae JCM 15642: subsystems with one or two reactions
The model file names no subsystems; reactions are grouped by the subsystem or pathway that their identifiers have in BiGG, VMH, KEGG or MetaCyc, so a group may be only a fragment of its pathway.
Gene identifiers with a prefix, such as vpr:Vpar_0033, appear to be sequence matches in KEGG and can belong to other species.

Starch and sucrose metabolism
- UDPglucuronate + H+ => CO2 + UDP-xylose in the cytosol. Udp-Glucuronate Decarboxylase (EC 4.1.1.35), encoded by vpr:Vpar_0033 or vdn:NCTC11831_01261.
- UDPglucuronate <=> UDPgalacturonate in the cytosol. UDP glucuronic epimerase (EC 5.1.3.6), encoded by vdn:NCTC11831_01255 or deo:CAY53_10930.

Biosynthesis of ansamycins
- ribose-5-phosphate + Aminofructose 6-phosphate <=> Iminoerythrose 4-phosphate + Sedoheptulose7-phosphate in the cytosol. 1-deoxy-1-imino-D-erythrose 4-phosphate synthase (EC 2.2.1.1), encoded by vpr:Vpar_0805 or vdn:NCTC11831_01145.

Butanoate metabolism
- (S,S)-2,3-Butanediol + NAD <=> NADH + H+ + ACTN in the cytosol. (S,S)-Butane-2,3-diol:NAD+ oxidoreductase (EC 1.1.1.76), encoded by nca:Noca_0078.
- ACTN + NAD <=> DTYL + NADH + H+ in the cytosol. Acetoin:NAD+ oxidoreductase (EC 1.1.1.-, 1.1.1.304, 1.1.1.5), encoded by nca:Noca_0078.

Benzoate degradation
- 4-Carboxymuconolactone + H+ => 3-oxoadipate-enol-lactone + CO2 in the cytosol. 4-Carboxymuconolactone carboxy-lyase (EC 4.1.1.44), encoded by vdn:NCTC11831_01940 or abaz:P795_8125.
- 2-Hydroxymuconate <=> 4-Oxalocrotonate in the cytosol. 4-oxalocrotonate tautomerase (EC 5.3.2.-, 5.3.2.6), encoded by vpr:Vpar_1055.

molybdenum cofactor biosynthesis
- Molybdopterin + ATP <=> 5'-O-{[({[(5aR,8R,9aR)-2-amino-4-oxo-6-sulfanyl-7-sulfido-3,5,5a,8,9a,10-hexahydro-4H-pyrano[3,2-g]pteridin-8-yl]methoxy}phosphinato)oxy]phosphinato}adenosine + PPi in the cytosol. ATP:molybdopterin adenylyltransferase (EC 2.7.7.75), encoded by vpr:Vpar_0475 or toc:Toce_0276.
- Molybdate + 5'-O-{[({[(5aR,8R,9aR)-2-amino-4-oxo-6-sulfanyl-7-sulfido-3,5,5a,8,9a,10-hexahydro-4H-pyrano[3,2-g]pteridin-8-yl]methoxy}phosphinato)oxy]phosphinato}adenosine + H+ <=> Mo-molybdopterin + H2O + AMP in the cytosol. Adenylyl-Molybdopterin:Molybdate Molybdate Transferase (Amp-Forming) (EC 2.10.1.1), encoded by iva:Isova_2221 or vpr:Vpar_1298 or aai:AARI_04680 or thef:E1B22_10945 or stha:NCTC11429_03977 or lxl:KDY119_02433.

Aminoacyl-tRNA biosynthesis
- Glu-tRNA(Gln) + H2O + ATP + L-Glutamine <=> Gln-tRNA(Gln) + ADP + Phosphate + L-Glutamate + H+ in the cytosol. Glu-Trna(Gln):L-Glutamine Amido-Ligase(Adp-Forming) (EC 6.3.5.7), encoded by vdn:NCTC11831_00943 or vpr:Vpar_0996 or vdn:NCTC11831_00944.
- Asn-tRNA(Asn) + ADP + Phosphate + L-Glutamate + 2 H+ <=> Asp-tRNA(Asn) + H2O + ATP + L-Glutamine in the cytosol. Asp-tRNA(Asn):L-glutamine amido-ligase (ADP-forming) (EC 6.3.5.6), encoded by vdn:NCTC11831_00943 or vpr:Vpar_0996 or vdn:NCTC11831_00944.

Fatty acid elongation
- Butyryl-CoA + Acetyl-CoA <=> 3-Oxohexanoyl-CoA + CoA in the cytosol. Acetyl-Coa C-Acyltransferase, Putative / 3-Ketoacyl-Coa Thiolase, Putative (EC 2.3.1.16, 2.3.1.9), encoded by vdn:NCTC11831_01287.

superpathway of seleno-compound metabolism
- O-Acetyl-L-serine + Selenide <=> Selenocysteine + Acetate in the cytosol. O3-Acetyl-L-serine acetate-lyase (adding hydrogen sulfide) (EC 2.5.1.47), encoded by vdn:NCTC11831_00137 or vdn:NCTC11831_01718.

Limonene and pinene degradation
- (4S,7R)-4-Isopropenyl-7-methyl-2-oxo-oxepanone + H2O => (3S)-6-Hydroxy-3-isopropenyl-heptanoate + H+ in the cytosol. 4-isopropenyl-7-methyloxepan-2-one lactonohydrolase (EC 3.1.1.83), encoded by kphy:AOZ06_24390 or lmoi:VV02_08280 or lmoi:VV02_16325.
- Perillaldehyde + H2O + NAD <=> Perillic acid + NADH + 2 H+ in the cytosol. Aldehyde:NAD+ oxidoreductase (EC 1.2.1.3), encoded by vdn:NCTC11831_01493.

Caprolactam degradation
- 2-Oxepanone + H2O => 6-Hydroxyhexanoate + H+ in the cytosol. epsilon-Caprolactone lactonohydrolase (EC 3.1.1.-, 3.1.1.17), encoded by kphy:AOZ06_24390 or lmoi:VV02_08280 or lmoi:VV02_16325.

Taurine and hypotaurine metabolism
- Phosphate + Acetyl-CoA <=> Acetylphosphate + CoA in the cytosol. Acetyl-Coa:Phosphate Acetyltransferase (EC 2.3.1.8), encoded by rtg:NCTC13098_06494 or vpr:Vpar_1716.
- ATP + Acetate <=> ADP + Acetylphosphate in the cytosol. Acetate Kinase (Ec:2.7.2.1) (EC 2.7.2.15), encoded by vdn:NCTC11831_00645 or achr:C2U31_11105.

Sphingolipid metabolism
- Sulfatide + H2O <=> Cerebroside + Sulfate + H+ in the cytosol. Sulfatide sulfohydrolase (EC 3.1.6.1, 3.1.6.8), encoded by vir:X953_15095.

Steroid hormone biosynthesis
- Estrone 3-sulfate + H2O => Estrone + Sulfate + H+ in the cytosol. Estrone 3-sulfate sulfohydrolase (EC 3.1.6.1, 3.1.6.2), encoded by vir:X953_15095.

Tyrosine metabolism
- 3-Fumarylpyruvate + H2O => Pyruvate + H+ + Fumarate in the cytosol. 3-Fumarylpyruvate Fumarylhydrolase (EC 3.7.1.-, 3.7.1.20, 3.7.1.5), encoded by aul:DCC27_007185.
- 3,4-Dihydroxymandelaldehyde + NADH + H+ <=> 3,4-Dihydroxyphenylethyleneglycol + NAD in the cytosol. 3,4-Dihydroxyphenylglycolaldehyde Reductase (EC 1.1.1.1), encoded by toc:Toce_0214.

Ascorbate and aldarate metabolism
- L-Ascorbate + Protein N-pros-phosphohistidine <=> L-Ascorbate 6-phosphate + Protein histidine in the cytosol. rxn07486 (EC 2.7.1.69), encoded by vpr:Vpar_1347 or vrm:44547418_01425 or vdn:NCTC11831_00476.
- Glucurone + 2 H2O + NAD <=> D-Glucarate + NADH + 3 H+ in the cytosol. D-Glucuronolactone:NAD+ oxidoreductase (EC 1.2.1.3), encoded by vdn:NCTC11831_01493.

Metabolism of xenobiotics by cytochrome P450
- Chloral hydrate + NADH + H+ <=> Trichloroethanol + H2O + NAD in the cytosol. Trichloroethanol:NAD+ oxidoreductase (EC 1.1.1.1), encoded by toc:Toce_0214.

Naphthalene degradation
- (2-Naphthyl)methanol + NAD <=> 2-Naphthaldehyde + NADH + H+ in the cytosol. Alcohol:Nad+ Oxidoreductase (EC 1.1.1.1), encoded by toc:Toce_0214.
- 1-Naphthalenemethanol + NAD <=> 1-Naphthaldehyde + NADH + H+ in the cytosol. 1-Hydroxymethylnaphthalene:Nad+ Oxidoreductase (EC 1.1.1.1), encoded by toc:Toce_0214.

Retinol metabolism
- Retinol + NAD <=> Retinal + NADH + H+ in the cytosol. Retinol Dehydrogenase (EC 1.1.1.1, 1.1.1.105), encoded by toc:Toce_0214.

C5-Branched dibasic acid metabolism
- cis-Aconitate + H+ => Itaconate + CO2 in the cytosol. cis-Aconitate carboxy-lyase (EC 4.1.1.6), encoded by frp:AX769_07395.

S-methyl-5'-thioadenosine degradation III
- 5-Methylthioadenosine + H2O + H+ <=> 5'-Deoxy-5'-methylthioinosine + NH3 in the cytosol. S-Methyl-5'-Thioadenosine Amidohydrolase (EC 3.5.4.31), encoded by barc:AOA65_0827 or vpr:Vpar_0946.

superpathway of (Kdo)2-lipid A biosynthesis
- D-Ribulose5-phosphate <=> D-Arabinose5-phosphate in the cytosol. D-Arabinose-5-Phosphate Aldose-Ketose-Isomerase (EC 5.3.1.13), encoded by vpr:Vpar_0544.

Phosphonate and phosphinate metabolism
- Demethylphosphinothricin + Acetyl-CoA <=> N-Adpt + CoA + H+ in the cytosol. acetyl-CoA:demethylphosphinothricin N-acetyltransferase (EC 2.3.1.-, 2.3.1.183), encoded by pmob:HG718_07830.

citrate lyase activation
- ATP + Dephospho-CoA <=> 2'-(5''-triphosphoribosyl)-3'-dephospho-CoA + Adenine in the cytosol. Atp:3'-Dephospho-Coa 5-Triphosphoribosyltransferase (EC 2.4.2.52, 2.7.8.25), encoded by auh:AWM75_07060.

Butirosin and neomycin biosynthesis
- NAD + FMNH2 <=> NADH + FMN + H+ in the cytosol. FMNH2:NAD+ oxidoreductase (EC 1.5.1.-, 1.5.1.29, 1.5.1.39), encoded by ncl:C5F47_05515 or sala:ESZ53_04855.
- NADPH + FMN + H+ <=> NADP + FMNH2 in the cytosol. FMN reductase (EC 1.5.1.-, 1.5.1.29, 1.5.1.38), encoded by ncl:C5F47_05515 or sala:ESZ53_04855.

Kdo transfer to lipid IVA III (Chlamydia)
- CMP-KDO + kdo2-lipid iva <=> Kdo3-lipid IVA + CMP + H+ in the cytosol. Cmp-3-Deoxy-D-Manno-Oct-2-Ulosonate:(Kdo)2-Lipid Iva 3-Deoxy-D-Manno-Oct-2-Ulosonate Transferase [(2->8) Glycosidic Bond-Forming] (EC 2.4.99.14), encoded by hhl:Halha_2401 or vpr:Vpar_0540 or hor:Hore_18890.

Ether lipid metabolism
- Plasmenylethanolamine + H2O <=> Aminoethanol + 2-Acyl-1-(1-alkenyl)-sn-glycero-3-phosphate + H+ in the cytosol. R07385 (EC 3.1.4.4), encoded by fsi:Flexsi_0525.

enterobacterial common antigen biosynthesis
- UDP-N-acetylglucosamine + Undecaprenylphosphate <=> Undecaprenyl diphospho N-acetyl-glucosamine + UMP in the cytosol. Udp-N-Acetyl-D-Glucosamine:Undecaprenyl-Phosphate N-Acetyl-D-Glucosamine Phosphotransferase (EC 2.7.8.33), encoded by vdn:NCTC11831_01669.

glycerol degradation V
- Phosphoenolpyruvate + Glycerone => Pyruvate + Glycerone-phosphate in the cytosol. Phosphoenolpyruvate:glycerone phosphotransferase (EC 2.7.1.121), encoded by alf:CFBP5473_16445.

Arachidonic acid metabolism
- 15(S)-HPETE + 2 GSH => 15(S)-HETE + H2O + Oxidized glutathione in the cytosol. Glutathione: 15-HPETE oxidoreductase (EC 1.11.1.9), encoded by vdn:NCTC11831_01876.
- 5(S)-HPETE + 2 GSH => 5-HETE + H2O + Oxidized glutathione in the cytosol. Glutathione: 5-HPETE oxidoreductase (EC 1.11.1.9), encoded by vdn:NCTC11831_01876.

Styrene degradation
- Acrylamide + H2O => Acrylate + NH3 in the cytosol. Acrylamidase (EC 3.5.1.4), encoded by lagg:B0E33_10030 or vei:Veis_0353 or paeq:R50912_07745.

Phenylpropanoid biosynthesis
- 5-Hydroxyferuloyl-CoA + S-Adenosyl-L-methionine <=> Sinapoyl-CoA + S-Adenosyl-homocysteine + H+ in the cytosol. S-Adenosyl-L-Methionine:Caffeoyl-Coa 3-O-Methyltransferase (EC 2.1.1.104), encoded by bce:BC4378.

Biosynthesis of unsaturated fatty acids
- 3-Oxostearoyl-CoA + NADPH + H+ <=> 3-Hydroxystearoyl-CoA + NADP in the cytosol. rxn07573 (EC 1.1.1.-), encoded by vpr:Vpar_0699.

D-Arginine and D-ornithine metabolism
- D-Arginine + 2-Oxo acid <=> 2-Oxo-5-guanidinopentanoate + D-Amino acid in the cytosol. D-Arginine:2-oxoglutarate aminotransferase (EC 2.6.1.21), encoded by vdn:NCTC11831_00408.
- D-Ornithine + 2-Oxo acid <=> 2-Oxo-5-aminovalerate + D-Amino acid in the cytosol. D-Ornithine:2-oxoglutarate aminotransferase (EC 2.6.1.21), encoded by vdn:NCTC11831_00408.

Lysine degradation
- D-Lysine + 2-Oxo acid <=> 2-Oxo-6-aminocaproate + D-Amino acid in the cytosol. D-Lysine:2-oxocarboxylate aminotransferase (EC 2.6.1.21), encoded by vdn:NCTC11831_00408.

ribose phosphorylation
- Ribose <=> beta-D-Ribofuranose in the cytosol. D-Ribose Pyranase (EC 5.-.-.-, 5.4.99.-, 5.4.99.62), encoded by vpr:Vpar_0108.

Xylene degradation
- NAD + CoA + Propanal <=> NADH + H+ + Propionyl-CoA in the cytosol. Propanal:Nad+ Oxidoreductase (Coa-Acylating) (EC 1.2.1.-, 1.2.1.87), encoded by vdn:NCTC11831_01740.
- 2-Hydroxy-5-methyl-cis,cis-muconate <=> 2-Oxo-5-methyl-cis-muconate in the cytosol. 2-Hydroxy-5-Methyl-Cis,Cis-Muconate 2-Oxo-5-Methyl-Cis-Muconate Isomerase (EC 5.3.2.-), encoded by vpr:Vpar_1055.

pyruvate fermentation to acetate and lactate I
- NAD + CoA + Pyruvate <=> NADH + CO2 + Acetyl-CoA in the cytosol. Pyruvate Dehydrogenase (EC 1.2.1.-, 1.2.1.M10, 1.2.4.1), encoded by tpe:Tpen_1824.

superpathway of cytosolic glycolysis (plants), pyruvate dehydrogenase and TCA cycle
- NAD + CoA + 2-Oxoglutarate <=> NADH + CO2 + Succinyl-CoA in the cytosol. 2-Oxoglutarate dehydrogenase complex (EC 1.2.1.M9, 1.2.4.2, 1.8.1.4), encoded by tpe:Tpen_1824.

cyanate degradation
- H+ + H2CO3 <=> H2O + CO2 in the cytosol. Carbonic acid hydro-lyase (EC 4.2.1.1), encoded by alg:AQULUS_11450 or vpr:Vpar_1311 or vpr:Vpar_0233.

Steroid degradation
- 1,4-Androstadiene-3,17-dione + NADH + O2 + H+ => 9alpha-Hydroxyandrosta-1,4-diene-3,17-dione + H2O + NAD in the cytosol. Androsta-1,4-Diene-3,17-Dione,Nadh:Oxygen Oxidoreductase (9Alpha-Hydroxylating) (EC 1.14.13.142), encoded by gmr:GmarT_59890.

type IV lipoteichoic acid biosynthesis (S. pneumoniae)
- Choline [extracellular] <=> Choline [cytosol]. choline transport via diffusion (extracellular to periplasm), no gene assigned.

capsaicin biosynthesis
- Isobutyryl-CoA + 9 NADPH + 8 H+ + 2 Malonyl-acyl-carrierprotein- <=> (E)-8-methyl-6-nonenoate + 5 H2O + 9 NADP + CoA + 2 ACP in the cytosol. rxn41088_c, no gene assigned.
- 3 H2O + H+ + Isobutyryl-CoA + 2 Malonyl-acyl-carrierprotein- <=> 4 O2 + CoA + 2 ACP + (E)-8-methyl-6-nonenoate in the cytosol. RXN-8926, no gene assigned.

L-methionine biosynthesis IV (archaea)
- 2 Reduced-ferredoxins + 3 H+ + H2S + L-Aspartate4-semialdehyde <=> 2 Oxidized-ferredoxins + H2O + Homocysteine in the cytosol. rxn41427_c (EC 2.8.1.m), no gene assigned.

iron reduction and absorption
- 2 Fe2+ [extracellular] <=> 2 Fe2+ [cytosol]. RXN-9458.ce, no gene assigned.

L-lysine biosynthesis I
- Pyruvate + L-Aspartate4-semialdehyde => Dihydrodipicolinate + 2 H2O + H+ in the cytosol. L-Aspartate-4-Semialdehyde Hydro-Lyase (Adding Pyruvate And Cyclizing) (EC 4.2.1.52), no gene assigned.

pyoverdine I biosynthesis
- 2 N5-formyl-N5-hydroxy-L-ornithine + L-2,4-Diaminobutyrate + L-Glutamate + L-Lysine + L-Arginine + 2 L-Serine + L-Tyrosine + 2 L-Threonine <=> ferribactin + 12 H2O in the cytosol. RXN-11126, no gene assigned.
- 11 ATP + L-Glutamate + L-Lysine + L-Arginine + 2 L-Serine + L-Tyrosine + 2 L-Threonine + L-2,4-Diaminobutyrate + 2 N5-formyl-N5-hydroxy-L-ornithine <=> H2O + 11 PPi + 11 AMP + 22 H+ + ferribactin in the cytosol. rxn42091_c, no gene assigned.

superpathway of phospholipid biosynthesis I (bacteria)
- Glycerol-3-phosphate + strcoa <=> CoA + 1-octadecanoyl-sn-glycerol 3-phosphate in the cytosol. Acyl-Coa:Sn-Glycerol-3-Phosphate 1-O-Acyltransferase (EC 2.3.1.15), no gene assigned.